cdm-no_metals_controlContext_Model (extrevaro/e-merlin): Histidine metabolism
Organism: Pseudomonas putida KT2440
18 reactions and 18 genes.
The model file names no subsystems; reactions are grouped by the subsystem or pathway that their identifiers have in BiGG, VMH, KEGG or MetaCyc, so a group may be only a fragment of its pathway.

- ATP C10H12N5O13P3 + Alpha-D-Ribose 5-phosphate <=> AMP C10H12N5O7P + H+ + 5-Phospho-alpha-D-ribose 1-diphosphate in the cytosol. Phosphoribosylpyrophosphate synthetase (EC 2.7.6.1), encoded by PP_0722.
- ATP C10H12N5O13P3 + 5-Phospho-alpha-D-ribose 1-diphosphate => Diphosphate + 1-(5-Phosphoribosyl)-ATP in the cytosol. ATP phosphoribosyltransferase (EC 2.4.2.17), encoded by PP_0965 and PP_4890.
- H2O + 1-(5-Phosphoribosyl)-ATP => H+ + Diphosphate + 1-(5-Phosphoribosyl)-AMP in the cytosol. Phosphoribosyl-ATP pyrophosphatase (EC 3.6.1.31), encoded by PP_5015.
- H2O + 1-(5-Phosphoribosyl)-AMP => 1-(5-Phosphoribosyl)-5-[(5-phosphoribosylamino)methylideneamino]imidazole-4-carboxamide in the cytosol. Phosphoribosyl-AMP cyclohydrolase (EC 3.5.4.19), encoded by PP_5014.
- 1-(5-Phosphoribosyl)-5-[(5-phosphoribosylamino)methylideneamino]imidazole-4-carboxamide <=> 5-[(5-phospho-1-deoxyribulos-1-ylamino)methylideneamino]-1-(5-phosphoribosyl)imidazole-4-carboxamide in the cytosol. 1-(5-phosphoribosyl)-5-[(5-phosphoribosylamino)methylideneamino)imidazole-4-carboxamide isomerase (EC 5.3.1.16), encoded by PP_0292.
- L-Glutamine + 5-[(5-phospho-1-deoxyribulos-1-ylamino)methylideneamino]-1-(5-phosphoribosyl)imidazole-4-carboxamide => 5-Amino-1-(5-Phospho-D-ribosyl)imidazole-4-carboxamide + D-erythro-1-(Imidazol-4-yl)glycerol 3-phosphate + L-Glutamate + H+ in the cytosol. Imidazole-glycerol-3-phosphate synthase (EC 2.4.2.-, 4.1.3.-, 4.3.2.), encoded by PP_0290 and PP_0293.
- D-erythro-1-(Imidazol-4-yl)glycerol 3-phosphate => 3-(Imidazol-4-yl)-2-oxopropyl phosphate + H2O in the cytosol. Imidazoleglycerol-phosphate dehydratase (EC 4.2.1.19), encoded by PP_0289.
- L-Glutamate + 3-(Imidazol-4-yl)-2-oxopropyl phosphate => 2-Oxoglutarate + L-Histidinol phosphate in the cytosol. Histidinol-phosphate transaminase (EC 2.6.1.9), encoded by PP_0967.
- H2O + L-Histidinol phosphate => L-Histidinol + Phosphate in the cytosol. Histidinol-phosphatase (EC 3.1.3.15), encoded by PP_0059.
- H2O + L-Histidinol + 2 Nicotinamide adenine dinucleotide => 3 H+ + L-Histidine + 2 Nicotinamide adenine dinucleotide - reduced in the cytosol. Histidinol dehydrogenase (EC 1.1.1.23), encoded by PP_0966.
- L-Histidine => Ammonium + Urocanate C6H5N2O2 in the cytosol. Histidase r (EC 4.3.1.3), encoded by PP_5032.
- H2O + Urocanate C6H5N2O2 => 4-Imidazolone-5-propanoate in the cytosol. Urocanase (EC 4.2.1.49), encoded by PP_5033.
- 4-Imidazolone-5-propanoate + H2O => N-Formimidoyl-L-glutamate + H+ in the cytosol. Imidazolonepropionase (EC 3.5.2, 3.5.2.7), encoded by PP_5030.
- N-Formimidoyl-L-glutamate + H+ + H2O => N-Formyl-L-glutamate + Ammonium in the cytosol. N formimino L glutamate inimohydrolase, encoded by PP_5036.
- N-Formyl-L-glutamate + H2O => Formate + L-Glutamate in the cytosol. N Formyl L glutamate amidohydrolase, encoded by PP_5029.
- H2O + L-Histidinol + 2 Nicotinamide adenine dinucleotide => 4 H+ + L-Histidine + 2 Nicotinamide adenine dinucleotide - reduced in the cytosol. Histidinol dehydrogenase, cytosol (EC 1.1.1.23), encoded by PP_0966.
- 1-(5-Phosphoribosyl)-5-[(5-phosphoribosylamino)methylideneamino]imidazole-4-carboxamide => 5-[(5-phospho-1-deoxyribulos-1-ylamino)methylideneamino]-1-(5-phosphoribosyl)imidazole-4-carboxamide in the cytosol. 1-(5-phosphoribosyl)-5-[(5-phosphoribosylamino)methylideneamino)imidazole-4-carboxamide isomerase (EC 5.3.1.16), encoded by PP_0292 or PP_0293.
- H2O + 1-(5-Phosphoribosyl)-AMP => 1-(5-Phosphoribosyl)-5-[(5-phosphoribosylamino)methylideneamino]imidazole-4-carboxamide in the cytosol. Phosphoribosyl-AMP cyclohydrolase (EC 3.5.4.19), encoded by PP_3320 or PP_5014.